Cholesterol metabolism in Helicobacter pylori UM299
Subsystem of AGORA2 Helicobacter pylori UM299, a genome-scale metabolic model of Helicobacter pylori UM299, version 2.01. It holds 3 reactions and 2 genes.
Reactions are grouped by the subsystem they have in other AGORA2 strains.

1. Dimethylallyltranstransferase (DMATT), EC 2.5.1.1
   Dimethylallyl diphosphate + Isopentenyl diphosphate => Geranyl diphosphate + Diphosphate  (cytoplasm)
   Genes: K749_RS05980 and unknown genes
   Rhea 22411; KEGG R01658; MetaNetX MNXR97512

2. Geranyltranstransferase (GRTT), EC 2.5.1.10
   Geranyl diphosphate + Isopentenyl diphosphate => Farnesyl diphosphate + Diphosphate  (cytoplasm)
   Genes: unknown genes and K749_RS05980) or K749_RS05980
   Rhea 19364; KEGG R02003; MetaNetX MNXR99634

3. Farnesyltranstransferase (Trans, Trans, Cis-Geranylgeranyl Diphosphate-Generating) (FT), EC 2.5.1.-
   Farnesyl diphosphate + Isopentenyl diphosphate => Diphosphate + trans,trans,cis-Geranylgeranyl diphosphate  (cytoplasm)
   Genes: K749_RS04640
   MetaNetX MNXR99666

Genes: K749_RS05980, K749_RS04640